Aminoacyl-tRNA biosynthesis in Hyphomonas neptunium (strain ATCC 15444)
Subsystem of Path2Models BMID000000141959, a genome-scale metabolic model of Hyphomonas neptunium (strain ATCC 15444). It holds 27 reactions and 54 genes.
The model assigns no subsystems; reactions are grouped by the KEGG pathway of their KEGG reaction, so a group may be only a fragment of its pathway. Arrows are two-way because the pipeline did not curate directions.

- H(+) + phosphate + L-selenocysteinyl-tRNA(Sec) <=> selenophosphate + L-seryl-tRNA(Sec) in the intracellular. selenophosphate:L-seryl-tRNASec selenium transferase (EC 2.9.1.1), encoded by HNE_2489 or MetaCyc_GI69_2490_MONOMER. KEGG R08219.
- H(+) + ATP + L-serine + tRNA(Sec) <=> diphosphate(3-) + AMP + L-seryl-tRNA(Sec) in the intracellular. L-serine:tRNASec ligase (AMP-forming) (EC 6.1.1.11), encoded by HNE_1930 or MetaCyc_GI69_1931_MONOMER. KEGG R08218.
- ATP + L-glutamate + tRNA(Glu) <=> diphosphate(3-) + AMP + L-glutamyl-tRNA(Glu) in the intracellular. L-glutamate:tRNA(Glu) ligase (AMP-forming) (EC 6.1.1.17, 6.1.1.24), encoded by HNE_1783 or HNE_2579 or MetaCyc_GI69_1783_MONOMER or MetaCyc_GI69_2580_MONOMER. KEGG R05578.
- H2O + ATP + L-glutamine zwitterion + L-glutamyl-tRNA(Glu) <=> 2 H(+) + ADP + L-glutamate + Gln-tRNA(Gln) + phosphate in the intracellular. Glu-tRNA(Gln):L-glutamine amido-ligase(ADP-forming) (EC 6.3.5.7), encoded by HNE_1106 or HNE_2291 or HNE_2293 or HNE_2299 or MetaCyc_GI69_1106_MONOMER or MetaCyc_GI69_2292_MONOMER or MetaCyc_GI69_2294_MONOMER or MetaCyc_GI69_2300_MONOMER. KEGG R03905.
- H(+) + diphosphate(3-) + AMP + Gln-tRNA(Gln) <=> ATP + L-glutamine zwitterion + tRNA(Gln) in the intracellular. L-Glutamine:tRNA(Gln) ligase (AMP-forming) (EC 6.1.1.18), no gene assigned. KEGG R03652.
- H2O + ATP + L-glutamine zwitterion + L-aspartyl-tRNA(Asn) <=> 2 H(+) + ADP + L-glutamate + Asn-tRNA(Asn) + phosphate in the intracellular. Asp-tRNA(Asn):L-glutamine amido-ligase (ADP-forming) (EC 6.3.5.6), encoded by HNE_1106 or HNE_2291 or HNE_2293 or HNE_2299 or MetaCyc_GI69_1106_MONOMER. KEGG R04212.
- H(+) + diphosphate(3-) + AMP + Asn-tRNA(Asn) <=> L-asparagine zwitterion + ATP + tRNA(Asn) in the intracellular. L-Asparagine:tRNA(Asn) ligase (AMP-forming) (EC 6.1.1.22), no gene assigned. KEGG R03648.
- ATP + L-aspartate(1-) + tRNA(Asn) <=> diphosphate(3-) + AMP + L-aspartyl-tRNA(Asn) in the intracellular. L-Aspartate:tRNAAsp ligase (AMP-forming) (EC 6.1.1.-, 6.1.1.23), no gene assigned. KEGG R03647.
- ATP + L-aspartate(1-) + tRNA(Asp) <=> diphosphate(3-) + AMP + L-aspartyl-tRNA(Asn) in the intracellular. L-Aspartate:tRNA(Asp) ligase (AMP-forming) (EC 6.1.1.12, 6.1.1.23), encoded by HNE_2257 or MetaCyc_GI69_2258_MONOMER. KEGG R05577.
- H(+) + diphosphate(3-) + AMP + L-isoleucyl-tRNA(Ile) <=> L-isoleucine zwitterion + ATP + tRNA(Ile) in the intracellular. L-Isoleucine:tRNA(Ile) ligase (AMP-forming) (EC 6.1.1.5), encoded by HNE_0849 or MetaCyc_GI69_849_MONOMER. KEGG R03656.
- H(+) + diphosphate(3-) + AMP + L-histidyl-tRNA(His) <=> L-histidine zwitterion + ATP + tRNA(His) in the intracellular. L-Histidine:tRNA(His) ligase (AMP-forming) (EC 6.1.1.21), encoded by HNE_0577 or MetaCyc_GI69_577_MONOMER. KEGG R03655.
- H(+) + diphosphate(3-) + AMP + L-phenylalanyl-tRNA(Phe) <=> ATP + tRNA(Phe) + L-phenylalanine in the intracellular. L-Phenylalanine:tRNA(Ala) ligase (AMP-forming) (EC 6.1.1.20), encoded by HNE_0433 or HNE_0435 or MetaCyc_GI69_433_MONOMER or MetaCyc_GI69_435_MONOMER. KEGG R03660.
- 2 H(+) + diphosphate(3-) + AMP + Arg-tRNA(Arg) <=> ATP + L-argininium(1+) + tRNA(Arg) in the intracellular. L-Arginine:tRNA(Arg) ligase (AMP-forming) (EC 6.1.1.19), encoded by HNE_2715 or MetaCyc_GI69_2716_MONOMER. KEGG R03646.
- H(+) + ATP + L-cysteine zwitterion + tRNA(Cys) <=> diphosphate(3-) + AMP + L-cysteinyl-tRNA(Cys) in the intracellular. L-Cysteine:tRNA(Cys) ligase (AMP-forming) (EC 6.1.1.16), encoded by HNE_3201 or MetaCyc_GI69_3202_MONOMER. KEGG R03650.
- H(+) + diphosphate(3-) + AMP + glycyl-tRNA(Gly) <=> glycine + ATP + tRNA(Gly) in the intracellular. glycine:tRNA(Gly) ligase (AMP-forming) (EC 6.1.1.14), encoded by HNE_0683 or HNE_0685 or MetaCyc_GI69_683_MONOMER or MetaCyc_GI69_685_MONOMER. KEGG R03654.
- H(+) + diphosphate(3-) + AMP + L-seryl-tRNA(Ser) <=> ATP + L-serine + tRNA(Ser) in the intracellular. L-Serine:tRNA(Ser) ligase (AMP-forming) (EC 6.1.1.11), encoded by HNE_1930 or MetaCyc_GI69_1931_MONOMER. KEGG R03662.
- H(+) + diphosphate(3-) + AMP + Met-tRNA(Met) <=> ATP + L-methionine zwitterion + tRNA(Met) in the intracellular. L-Methionine:tRNAMet ligase (AMP-forming) (EC 6.1.1.10), encoded by HNE_1831 or MetaCyc_GI69_1831_MONOMER. KEGG R03659.
- H(+) + diphosphate(3-) + AMP + L-valyl-tRNA(Val) <=> L-valine zwitterion + ATP + tRNA(Val) in the intracellular. L-Valine:tRNAVal ligase (AMP-forming) (EC 6.1.1.9), encoded by HNE_1676 or MetaCyc_GI69_1676_MONOMER. KEGG R03665.
- H(+) + diphosphate(3-) + AMP + Ala-tRNA(Ala) <=> ATP + L-alanine zwitterion + tRNA(Ala) in the intracellular. L-Alanine:tRNA(Ala) ligase (AMP-forming) (EC 6.1.1.7), encoded by HNE_2741 or MetaCyc_GI69_2742_MONOMER. KEGG R03038.
- H(+) + ATP + L-lysinium(1+) + MNXM95609 <=> diphosphate(3-) + AMP + L-lysyl-tRNA(Lys) in the intracellular. L-Lysine:tRNALys ligase (AMP-forming) (EC 6.1.1.6), encoded by HNE_3072 or HNE_3139 or MetaCyc_GI69_3073_MONOMER. KEGG R03658.
- H(+) + diphosphate(3-) + AMP + Leu-tRNA(Leu) <=> L-leucine zwitterion + ATP + tRNA(Leu) in the intracellular. L-Leucine:tRNA(Leu) ligase (AMP-forming) (EC 6.1.1.4), encoded by HNE_3557 or MetaCyc_GI69_3558_MONOMER. KEGG R03657.
- H(+) + diphosphate(3-) + AMP + L-threonyl-tRNA(Thr) <=> L-threonine zwitterion + ATP + tRNA(Thr) in the intracellular. L-Threonine:tRNA(Thr) ligase (AMP-forming) (EC 6.1.1.3), encoded by HNE_3196 or MetaCyc_GI69_3197_MONOMER. KEGG R03663.
- H(+) + diphosphate(3-) + AMP + L-tryptophyl-tRNA(Trp) <=> ATP + tRNA(Trp) + L-tryptophan zwitterion in the intracellular. L-Tryptophan -tRNA(Trp) ligase (AMP-forming) (EC 6.1.1.2), encoded by HNE_0520 or MetaCyc_GI69_520_MONOMER. KEGG R03664.
- H(+) + diphosphate(3-) + AMP + L-tyrosyl-tRNA(Tyr) <=> ATP + L-tyrosine zwitterion + tRNA(Tyr) in the intracellular. L-Tyrosine:tRNA(Tyr) ligase (AMP-forming) (EC 6.1.1.1), encoded by HNE_2625 or MetaCyc_GI69_2626_MONOMER. KEGG R02918.
- H(+) + diphosphate(3-) + AMP + L-prolyl-tRNA(Pro) <=> L-proline + ATP + tRNA(Pro) in the intracellular. L-proline:tRNA(Pro) ligase (AMP-forming) (EC 6.1.1.15), encoded by HNE_1764 or MetaCyc_GI69_1764_MONOMER. KEGG R03661.
- H(+) + ATP + tRNA(Gln) + L-glutamate <=> diphosphate(3-) + AMP + L-glutamyl-tRNA(Glu) in the intracellular. L-Glutamate:tRNA(Gln) ligase (AMP-forming) (EC 6.1.1.24), encoded by MetaCyc_GI69_1783_MONOMER. KEGG R03651.
- (6S)-5,6,7,8-tetrahydrofolate + N-formylmethionyl-tRNA(fMet) <=> 10-formyltetrahydrofolate(2-) + Met-tRNA(Met) in the intracellular. 10-Formyltetrahydrofolate:L-methionyl-tRNA N-formyltransferase (EC 2.1.2.9), encoded by HNE_0513. KEGG R03940.